# Cardiolipin Biosynthesis CL(18:2(9Z,12Z)/18:1(9Z)/20:2(11Z,14Z)/16:0) (PW300890)

Organism: Mus musculus
Category: Metabolic
Propagated by homology from PW219177

## Summary
Cardiolipin (CL) is an important component of the inner mitochondrial membrane where it constitutes about 20% of the total lipid composition. It is essential for the optimal function of numerous enzymes that are involved in mitochondrial energy metabolism (Wikipedia). Cardiolipin biosynthesis occurs mainly in the mitochondria, but there also exists an alternative synthesis route for CDP-diacylglycerol that takes place in the endoplasmic reticulum. This second route may supplement this pathway. All membrane-localized enzymes are coloured dark green in the image. First, dihydroxyacetone phosphate (or glycerone phosphate) from glycolysis is used by the cytosolic enzyme glycerol-3-phosphate dehydrogenase [NAD(+)] to synthesize sn-glycerol 3-phosphate. Second, the mitochondrial outer membrane enzyme glycerol-3-phosphate acyltransferase esterifies an acyl-group to the sn-1 position of sn-glycerol 3-phosphate to form 1-acyl-sn-glycerol 3-phosphate (lysophosphatidic acid or LPA). Third, the enzyme 1-acyl-sn-glycerol-3-phosphate acyltransferase converts LPA into phosphatidic acid (PA or 1,2-diacyl-sn-glycerol 3-phosphate) by esterifying an acyl-group to the sn-2 position of the glycerol backbone. PA is then transferred to the inner mitochondrial membrane to continue cardiolipin synthesis. Fourth, magnesium-dependent phosphatidate cytidylyltransferase catalyzes the conversion of PA into CDP-diacylglycerol. Fifth, CDP-diacylglycerol--glycerol-3-phosphate 3-phosphatidyltransferase synthesizes phosphatidylglycerophosphate (PGP). Sixth, phosphatidylglycerophosphatase and protein-tyrosine phosphatase dephosphorylates PGP to form phosphatidylglycerol (PG). Last, cardiolipin synthase catalyzes the synthesis of cardiolipin by transferring a phosphatidyl group from a second CDP-diacylglycerol to PG. It requires a divalent metal cation cofactor.

## Reactions among these elements
1. Dihydroxyacetone phosphate + NADH => Glycerol 3-phosphate + NAD; catalysed by Glycerol-3-phosphate dehydrogenase [NAD(+)], cytoplasmic (Gpd1)
2. Linoleoyl-CoA + Glycerol 3-phosphate => Coenzyme A + LysoPA(18:2(9Z,12Z)/0:0); catalysed by Glycerol-3-phosphate acyltransferase (Gpam), glycerol-3-phosphate acyltransferase
3. LysoPA(18:2(9Z,12Z)/0:0) + Oleoyl-CoA => PA(18:2(9Z,12Z)/18:1(9Z)) + Coenzyme A; catalysed by 1-Acyl-sn-glycerol-3-phosphate acyltransferase epsilon (Agpat5)
4. Cytidine triphosphate + PA(18:2(9Z,12Z)/18:1(9Z)) => Pyrophosphate + CDP-DG(18:2(9Z,12Z)/18:1(9Z)); catalysed by Phosphatidate cytidylyltransferase 2 (Cds2)
5. CDP-DG(18:2(9Z,12Z)/18:1(9Z)) + Glycerol 3-phosphate => PGP(18:2(9Z,12Z)/18:1(9Z)) + Cytidine monophosphate; catalysed by CDP-diacylglycerol--glycerol-3-phosphate 3-phosphatidyltransferase, mitochondrial (Pgs1)

## Proteins
Glycerol-3-phosphate dehydrogenase [NAD(+)], cytoplasmic (Gpd1, P13707); Glycerol-3-phosphate dehydrogenase [NAD(+)], cytoplasmic (Gpd1, Q5DTS5); 1-Acyl-sn-glycerol-3-phosphate acyltransferase epsilon (Agpat5, Q9D1E8); 1-acyl-sn-glycerol-3-phosphate acyltransferase epsilon (Agpat5, Q8CGN6); Phosphatidate cytidylyltransferase 2 (Cds2, Q99L43); Phosphatidate cytidylyltransferase 2 (Cds2, Q6NSU1); CDP-diacylglycerol--glycerol-3-phosphate 3-phosphatidyltransferase, mitochondrial (Pgs1, Q8BHF7); CDP-diacylglycerol--glycerol-3-phosphate 3-phosphatidyltransferase, mitochondrial (Pgs1, Q8R4R7); Phosphatidylglycerophosphatase and protein-tyrosine phosphatase 1 (Ptpmt1, Q66GT5); Phosphatidylglycerophosphatase and protein-tyrosine phosphatase 1 (Ptpmt1, Q9D622); Glycerol-3-phosphate acyltransferase; Cardiolipin synthase

## Genes in the diagram
Gpam, Crls1

## Metabolites
CDP-DG(18:2(9Z,12Z)/18:1(9Z)); Coenzyme A; Cytidine monophosphate; Cytidine triphosphate; Dihydroxyacetone phosphate; Glycerol 3-phosphate; Hydrogen Ion; Linoleoyl-CoA; LysoPA(18:2(9Z,12Z)/0:0); NAD; NADH; Oleoyl-CoA; PA(18:2(9Z,12Z)/18:1(9Z)); PG(16:0/16:0); PGP(18:2(9Z,12Z)/18:1(9Z)); Phosphate; Pyrophosphate; Water